A KEGG organism pathway
Organism: Pediococcus acidilactici (Prokaryotes > Bacteria > Bacilli > Pediococcus)
The steps and any description are KEGG's general ones. This genome's genes are matched to them by orthology.

## Reaction sequence 1
1. GTP <=> 2,5-Diamino-6-(5-phospho-D-ribosylamino)pyrimidin-4(3H)-one. GTP + 4 H2O <=> Formate + 2,5-Diamino-6-(5-phospho-D-ribosylamino)pyrimidin-4(3H)-one + 2 Orthophosphate (R00425, EC 3.5.4.25). Catalysed by 3,4-dihydroxy 2-butanone 4-phosphate synthase / GTP cyclohydrolase II: A4V11_01735.
2. 2,5-Diamino-6-(5-phospho-D-ribosylamino)pyrimidin-4(3H)-one <=> 5-Amino-6-(5'-phosphoribosylamino)uracil. 2,5-Diamino-6-(5-phospho-D-ribosylamino)pyrimidin-4(3H)-one + H2O <=> 5-Amino-6-(5'-phosphoribosylamino)uracil + Ammonia (R03459, EC 3.5.4.26). Catalysed by diaminohydroxyphosphoribosylaminopyrimidine deaminase / 5-amino-6-(5-phosphoribosylamino)uracil reductase: A4V11_01745.
3. 5-Amino-6-(5'-phosphoribosylamino)uracil <=> 5-Amino-6-(5'-phospho-D-ribitylamino)uracil. 5-Amino-6-(5'-phospho-D-ribitylamino)uracil + NADP+ <=> 5-Amino-6-(5'-phosphoribosylamino)uracil + NADPH + H+ (R03458, EC 1.1.1.193). Catalysed by diaminohydroxyphosphoribosylaminopyrimidine deaminase / 5-amino-6-(5-phosphoribosylamino)uracil reductase: A4V11_01745.
4. 5-Amino-6-(5'-phospho-D-ribitylamino)uracil <=> 5-Amino-6-(1-D-ribitylamino)uracil. 5-Amino-6-(5'-phospho-D-ribitylamino)uracil + H2O <=> 5-Amino-6-(1-D-ribitylamino)uracil + Orthophosphate (R07280, EC 3.1.3.104). Catalysed by 5-amino-6-(5-phospho-D-ribitylamino)uracil phosphatase: A4V11_01535.
5. New starting compound: D-Ribulose 5-phosphate <=> L-3,4-Dihydroxybutan-2-one 4-phosphate. D-Ribulose 5-phosphate <=> L-3,4-Dihydroxybutan-2-one 4-phosphate + Formate (R07281, EC 4.1.99.12). Catalysed by 3,4-dihydroxy 2-butanone 4-phosphate synthase / GTP cyclohydrolase II: A4V11_01735.
6. 5-Amino-6-(1-D-ribitylamino)uracil + L-3,4-Dihydroxybutan-2-one 4-phosphate <=> 6,7-Dimethyl-8-(D-ribityl)lumazine. 5-Amino-6-(1-D-ribitylamino)uracil + L-3,4-Dihydroxybutan-2-one 4-phosphate <=> 6,7-Dimethyl-8-(D-ribityl)lumazine + 2 H2O + Orthophosphate (R04457, EC 2.5.1.78). Catalysed by 6,7-dimethyl-8-ribityllumazine synthase: ribH (A4V11_01730).
7. 6,7-Dimethyl-8-(D-ribityl)lumazine <=> Riboflavin. 2 6,7-Dimethyl-8-(D-ribityl)lumazine <=> Riboflavin + 5-Amino-6-(1-D-ribitylamino)uracil (R00066, EC 2.5.1.9). Catalysed by riboflavin synthase: A4V11_01740.
8. Riboflavin <=> FMN. ATP + Riboflavin <=> ADP + FMN (R00549, EC 2.7.1.26). Catalysed by riboflavin kinase / FMN adenylyltransferase: A4V11_01405.
9. FMN <=> FAD. ATP + FMN <=> Diphosphate + FAD (R00161, EC 2.7.7.2). Catalysed by riboflavin kinase / FMN adenylyltransferase: A4V11_01405.

## Reaction sequence 2
1. D-Glucose 1-phosphate <=> dTDP-glucose. dTTP + D-Glucose 1-phosphate <=> Diphosphate + dTDP-glucose (R02328, EC 2.7.7.24). Catalysed by glucose-1-phosphate thymidylyltransferase: A4V11_09675.
2. dTDP-glucose <=> dTDP-4-oxo-6-deoxy-D-glucose. dTDP-glucose <=> dTDP-4-oxo-6-deoxy-D-glucose + H2O (R06513, EC 4.2.1.46). Catalysed by dTDP-glucose 4,6-dehydratase: A4V11_02465, A4V11_09685.
3. dTDP-4-oxo-6-deoxy-D-glucose <=> dTDP-4-dehydro-beta-L-rhamnose (R06514, EC 5.1.3.13). Catalysed by dTDP-4-dehydrorhamnose 3,5-epimerase: A4V11_09680.
4. dTDP-4-dehydro-beta-L-rhamnose <=> dTDP-L-rhamnose. dTDP-L-rhamnose + NADP+ <=> dTDP-4-dehydro-beta-L-rhamnose + NADPH + H+ (R02777, EC 1.1.1.133). Catalysed by dTDP-4-dehydrorhamnose reductase: A4V11_09695.

## Reaction sequence 3
1. Dimethylallyl diphosphate + Isopentenyl diphosphate <=> Geranyl diphosphate. Dimethylallyl diphosphate + Isopentenyl diphosphate <=> Diphosphate + Geranyl diphosphate (R01658, EC 2.5.1.1). Catalysed by geranylgeranyl diphosphate synthase, type II: A4V11_01025.
2. Geranyl diphosphate + Isopentenyl diphosphate <=> trans,trans-Farnesyl diphosphate. Geranyl diphosphate + Isopentenyl diphosphate <=> Diphosphate + trans,trans-Farnesyl diphosphate (R02003, EC 2.5.1.10). Catalysed by geranylgeranyl diphosphate synthase, type II: A4V11_01025.
3. trans,trans-Farnesyl diphosphate + Isopentenyl diphosphate <=> Geranylgeranyl diphosphate. trans,trans-Farnesyl diphosphate + Isopentenyl diphosphate <=> Diphosphate + Geranylgeranyl diphosphate (R02061, EC 2.5.1.29). Catalysed by geranylgeranyl diphosphate synthase, type II: A4V11_01025.

## Reaction sequence 4 (genes listed for only part of it)
1. Acetyl-CoA <=> Acetoacetyl-CoA. 2 Acetyl-CoA <=> CoA + Acetoacetyl-CoA (R00238, EC 2.3.1.9). Catalysed by acetyl-CoA C-acetyltransferase: A4V11_01885.
2. Acetoacetyl-CoA + Acetyl-CoA <=> (S)-3-Hydroxy-3-methylglutaryl-CoA. (S)-3-Hydroxy-3-methylglutaryl-CoA + CoA <=> Acetyl-CoA + H2O + Acetoacetyl-CoA (R01978, EC 2.3.3.10). Catalysed by hydroxymethylglutaryl-CoA synthase: A4V11_01280.
3. (S)-3-Hydroxy-3-methylglutaryl-CoA <=> (R)-Mevalonate. Reaction R02082. No gene is listed for this step.
4. (R)-Mevalonate <=> (R)-5-Phosphomevalonate. ATP + (R)-Mevalonate <=> ADP + (R)-5-Phosphomevalonate (R02245, EC 2.7.1.36). Catalysed by mevalonate kinase: A4V11_01560.
5. (R)-5-Phosphomevalonate <=> (R)-5-Diphosphomevalonate. ATP + (R)-5-Phosphomevalonate <=> ADP + (R)-5-Diphosphomevalonate (R03245, EC 2.7.4.2). Catalysed by phosphomevalonate kinase: A4V11_01550.
6. (R)-5-Diphosphomevalonate <=> Isopentenyl diphosphate. ATP + (R)-5-Diphosphomevalonate <=> ADP + Orthophosphate + Isopentenyl diphosphate + CO2 (R01121, EC 4.1.1.33). Catalysed by diphosphomevalonate decarboxylase: A4V11_01555.
7. Isopentenyl diphosphate <=> Dimethylallyl diphosphate (R01123, EC 5.3.3.2). Catalysed by isopentenyl-diphosphate Delta-isomerase: A4V11_01545.

## Reaction sequence 5 (genes listed for only part of it)
1. Ammonia <=> L-Glutamine. ATP + L-Glutamate + Ammonia <=> ADP + Orthophosphate + L-Glutamine (R00253, EC 6.3.1.2). Catalysed by glutamine synthetase: A4V11_00940.
2. L-Glutamine <=> Carbamoyl phosphate. 2 ATP + L-Glutamine + HCO3- + H2O <=> 2 ADP + Orthophosphate + L-Glutamate + Carbamoyl phosphate (R00575, EC 6.3.5.5). Catalysed by carbamoyl-phosphate synthase large subunit: A4V11_01645, A4V11_08360; carbamoyl-phosphate synthase small subunit: A4V11_01640, A4V11_08355.
3. Carbamoyl phosphate <=> L-Citrulline. Carbamoyl phosphate + L-Ornithine <=> Orthophosphate + L-Citrulline (R01398, EC 2.1.3.3). Catalysed by ornithine carbamoyltransferase: A4V11_07020.
4. L-Citrulline <=> N-(L-Arginino)succinate. Reaction R01954. No gene is listed for this step.
5. N-(L-Arginino)succinate <=> L-Arginine. Reaction R01086. No gene is listed for this step.
6. L-Arginine <=> CO2 + Ammonia. Reaction R13308. No gene is listed for this step.

## Further reactions
- (S)-3-Hydroxy-3-methylglutaryl-CoA <=> (R)-Mevalonate. (R)-Mevalonate + CoA + 2 NAD+ <=> (S)-3-Hydroxy-3-methylglutaryl-CoA + 2 NADH + 2 H+ (R02081, EC 1.1.1.88). Catalysed by hydroxymethylglutaryl-CoA reductase: A4V11_07875.
- Pyruvate <=> (S)-2-Acetolactate. (S)-2-Acetolactate + CO2 <=> 2 Pyruvate (R00226, EC 2.2.1.6). Catalysed by acetolactate synthase I/II/III large subunit: A4V11_08800.
- 2-Oxobutanoate <=> (S)-2-Aceto-2-hydroxybutanoate. Pyruvate + 2-Oxobutanoate <=> (S)-2-Aceto-2-hydroxybutanoate + CO2 (R08648, EC 2.2.1.6). Catalysed by acetolactate synthase I/II/III large subunit: A4V11_08800.
- L-Histidinol phosphate <=> L-Histidinol. L-Histidinol phosphate + H2O <=> L-Histidinol + Orthophosphate (R03013, EC 3.1.3.15). Catalysed by histidinol-phosphatase (PHP family): A4V11_07315.
- Hydrogen peroxide <=> Oxygen. 2 Hydrogen peroxide <=> Oxygen + 2 H2O (R00009, EC 1.11.1.6). Catalysed by catalase: A4V11_02560.
- Glycine <=> L-Serine. 5,10-Methylenetetrahydrofolate + Glycine + H2O <=> Tetrahydrofolate + L-Serine (R00945, EC 2.1.2.1). Catalysed by glycine hydroxymethyltransferase: glyA (A4V11_03580).
- Glycine <=> Ammonia. Glycine + Tetrahydrofolate + NAD+ <=> 5,10-Methylenetetrahydrofolate + Ammonia + CO2 + NADH + H+ (R01221, EC 1.4.1.27). Catalysed by dihydrolipoyl dehydrogenase: A4V11_06360.
- D-Fructose 6-phosphate <=> D-Mannose 6-phosphate. D-Mannose 6-phosphate <=> D-Fructose 6-phosphate (R00772, EC 5.3.1.8). Catalysed by mannose-6-phosphate isomerase: A4V11_03615.
- 4-(Cytidine 5'-diphospho)-2-C-methyl-D-erythritol <=> 2-Phospho-4-(cytidine 5'-diphospho)-2-C-methyl-D-erythritol. 4-(Cytidine 5'-diphospho)-2-C-methyl-D-erythritol + ATP <=> 2-Phospho-4-(cytidine 5'-diphospho)-2-C-methyl-D-erythritol + ADP (R05634, EC 2.7.1.148). Catalysed by 4-diphosphocytidyl-2-C-methyl-D-erythritol kinase: ipk (A4V11_07925).
- Anthraniloyl-CoA <=> 2-Methylquinolin-4-ol. Anthraniloyl-CoA + 2 Malonyl-CoA <=> 2-Methylquinolin-4-ol + 3 CO2 + 3 CoA (R12049, EC 2.3.1.-). Catalysed by acyl carrier protein: A4V11_01130, A4V11_01220.
- L-Methionine <=> S-Adenosyl-L-methionine. Orthophosphate + Diphosphate + S-Adenosyl-L-methionine <=> ATP + L-Methionine + H2O (R00177, EC 2.5.1.6). Catalysed by S-adenosylmethionine synthetase: A4V11_10030.
- 2-Dehydropantoate <=> (R)-Pantoate. (R)-Pantoate + NADP+ <=> 2-Dehydropantoate + NADPH + H+ (R02472, EC 1.1.1.169). Catalysed by 2-dehydropantoate 2-reductase: A4V11_01470.
- L-Aspartate <=> beta-Alanine. L-Aspartate <=> beta-Alanine + CO2 (R00489, EC 4.1.1.15). Catalysed by glutamate decarboxylase: A4V11_06190.
- trans,trans-Farnesyl diphosphate <=> di-trans,poly-cis-Undecaprenyl diphosphate. trans,trans-Farnesyl diphosphate + 8 Isopentenyl diphosphate <=> di-trans,poly-cis-Undecaprenyl diphosphate + 8 Diphosphate (R06447, EC 2.5.1.31). Catalysed by undecaprenyl diphosphate synthase: A4V11_01345.
- Acyl-carrier protein + Malonyl-CoA <=> Malonyl-[acyl-carrier protein]. Malonyl-CoA + Acyl-carrier protein <=> CoA + Malonyl-[acyl-carrier protein] (R01626, EC 2.3.1.39). Catalysed by [acyl-carrier-protein] S-malonyltransferase: A4V11_01225.
- Acetyl-CoA <=> Malonyl-CoA. ATP + Acetyl-CoA + HCO3- <=> ADP + Orthophosphate + Malonyl-CoA (R00742, EC 6.4.1.2). Catalysed by acetyl-CoA carboxylase, biotin carboxylase subunit: A4V11_01250, A4V11_04960; acetyl-CoA carboxylase carboxyl transferase subunit alpha: A4V11_01260, A4V11_04950; acetyl-CoA carboxylase carboxyl transferase subunit beta: A4V11_01255, A4V11_04955; acetyl-CoA carboxylase biotin carboxyl carrier protein: A4V11_01240, A4V11_04965.
- cis-beta-D-Glucosyl-2-hydroxycinnamate <=> cis-2-Hydroxycinnamate. cis-beta-D-Glucosyl-2-hydroxycinnamate + H2O <=> cis-2-Hydroxycinnamate + D-Glucose (R04998, EC 3.2.1.21). Catalysed by beta-glucosidase: A4V11_00070.
- Malonyl-CoA <=> Dodecanoyl-[acyl-carrier protein]. Malonyl-CoA + Acetyl-CoA <=> Dodecanoyl-[acyl-carrier protein] (R11671). Catalysed by 3-oxoacyl-[acyl-carrier protein] reductase: A4V11_01230, A4V11_01485, A4V11_03335; enoyl-[acyl-carrier protein] reductase I: A4V11_01265; [acyl-carrier-protein] S-malonyltransferase: A4V11_01225.
- Phosphoenolpyruvate + Glycerone <=> Pyruvate + Glycerone phosphate (R01012, EC 2.7.1.121). Catalysed by phosphoenolpyruvate---glycerone phosphotransferase subunit DhaK: A4V11_05800.
- Pyruvate <=> Phosphoenolpyruvate. ATP + Pyruvate + H2O <=> AMP + Phosphoenolpyruvate + Orthophosphate (R00199, EC 2.7.9.2). Catalysed by pyruvate, water dikinase: A4V11_03220.
- Pyruvate <=> Phosphoenolpyruvate. ATP + Pyruvate <=> ADP + Phosphoenolpyruvate (R00200, EC 2.7.1.40). Catalysed by pyruvate kinase: A4V11_02280.
- Pyruvate <=> Acetyl-CoA. Pyruvate + CoA + NAD+ <=> Acetyl-CoA + CO2 + NADH + H+ (R00209, EC 1.2.1.104). Catalysed by pyruvate dehydrogenase E1 component subunit alpha: A4V11_06375; pyruvate dehydrogenase E1 component subunit beta: A4V11_06370; dihydrolipoyl dehydrogenase: A4V11_06360; pyruvate dehydrogenase E2 component (dihydrolipoyllysine-residue acetyltransferase): A4V11_06365.
- Dimethylallyl diphosphate <=> tRNA containing 6-isopentenyladenosine. Dimethylallyl diphosphate + tRNA adenine <=> Diphosphate + tRNA containing 6-isopentenyladenosine (R01122, EC 2.5.1.75). Catalysed by tRNA dimethylallyltransferase: A4V11_00925.
- Menaquinone <=> Menaquinol. Menaquinone + H+ + NADH <=> Menaquinol + NAD+ (R02964, EC 1.6.5.2). Catalysed by NAD(P)H dehydrogenase (quinone): A4V11_01725, A4V11_07790; NAD(P)H dehydrogenase (quinone): A4V11_00585, A4V11_05965.
- Phylloquinol <=> Phylloquinone. Phylloquinone + NADH + H+ <=> Phylloquinol + NAD+ (R03816, EC 1.6.5.2). Catalysed by NAD(P)H dehydrogenase (quinone): A4V11_01725, A4V11_07790; NAD(P)H dehydrogenase (quinone): A4V11_00585, A4V11_05965.
- (S)-2-Acetolactate <=> (R)-Acetoin. (S)-2-Acetolactate <=> (R)-Acetoin + CO2 (R02948, EC 4.1.1.5). Catalysed by acetolactate decarboxylase: A4V11_08805.
- Diacetyl <=> (S)-Acetoin. Diacetyl + NADH + H+ <=> (S)-Acetoin + NAD+ (R09078, EC 1.1.1.304). Catalysed by meso-butanediol dehydrogenase / (S,S)-butanediol dehydrogenase / diacetyl reductase: A4V11_08000.
- 2-Oxoglutarate <=> Succinyl-CoA. 2-Oxoglutarate + CoA + NAD+ <=> Succinyl-CoA + CO2 + NADH + H+ (R08549, EC 1.2.1.105). Catalysed by dihydrolipoyl dehydrogenase: A4V11_06360.
- 3-Phospho-D-glycerate <=> 3-Phospho-D-glyceroyl phosphate. ATP + 3-Phospho-D-glycerate <=> ADP + 3-Phospho-D-glyceroyl phosphate (R01512, EC 2.7.2.3). Catalysed by phosphoglycerate kinase: A4V11_09085.
- L-Serine <=> Pyruvate. L-Serine <=> Pyruvate + Ammonia (R00220, EC 4.3.1.19). Catalysed by threonine dehydratase: A4V11_00170.
- L-Cystathionine <=> L-Homocysteine. L-Cystathionine + H2O <=> L-Homocysteine + Ammonia + Pyruvate (R01286, EC 4.4.1.13). Catalysed by cysteine-S-conjugate beta-lyase: A4V11_05975, A4V11_06755, A4V11_08525.
- D-Glycerate <=> 2-Phospho-D-glycerate. D-Glycerate + ATP <=> 2-Phospho-D-glycerate + ADP (R08572, EC 2.7.1.165). Catalysed by glycerate 2-kinase: A4V11_01795, A4V11_07700.
- 2-Phospho-D-glycerate <=> Phosphoenolpyruvate. 2-Phospho-D-glycerate <=> Phosphoenolpyruvate + H2O (R00658, EC 4.2.1.11). Catalysed by enolase 1/2/3: A4V11_06005, eno (A4V11_09095).
- 2-Phospho-D-glycerate <=> 3-Phospho-D-glycerate (R01518, EC 5.4.2.11). Catalysed by 2,3-bisphosphoglycerate-dependent phosphoglycerate mutase: A4V11_04945, gpmA (A4V11_06000).
- Ammonia <=> Carbamoyl phosphate. ATP + Ammonia + HCO3- <=> ADP + Carbamoyl phosphate + H2O (R00150, EC 2.7.2.2). Catalysed by carbamate kinase: A4V11_07025.
- Ammonia <=> L-Glutamine. L-Glutamine + H2O <=> L-Glutamate + Ammonia (R00256, EC 3.5.1.2, 6.3.5.5). Catalysed by carbamoyl-phosphate synthase large subunit: A4V11_01645, A4V11_08360; carbamoyl-phosphate synthase small subunit: A4V11_01640, A4V11_08355; phosphoribosylformylglycinamidine synthase subunit PurQ / glutaminase: A4V11_01975.
- L-Proline <=> (S)-1-Pyrroline-5-carboxylate. L-Proline + NAD+ <=> (S)-1-Pyrroline-5-carboxylate + NADH + H+ (R01248, EC 1.5.1.2). Catalysed by pyrroline-5-carboxylate reductase: A4V11_05060.
- L-Proline <=> (S)-1-Pyrroline-5-carboxylate. L-Proline + NADP+ <=> (S)-1-Pyrroline-5-carboxylate + NADPH + H+ (R01251, EC 1.5.1.2). Catalysed by pyrroline-5-carboxylate reductase: A4V11_05060.
- ATP + Glycerol <=> ADP + sn-Glycerol 3-phosphate (R00847, EC 2.7.1.30). Catalysed by glycerol kinase: glpK (A4V11_05545), glpK (A4V11_08205).
- Phosphatidate <=> CDP-diacylglycerol. CTP + Phosphatidate <=> Diphosphate + CDP-diacylglycerol (R01799, EC 2.7.7.41). Catalysed by phosphatidate cytidylyltransferase: A4V11_01350.
- Phosphatidate <=> 1-Acyl-sn-glycerol 3-phosphate. Phosphatidate + CoA <=> 1-Acyl-sn-glycerol 3-phosphate + Acyl-CoA (R02241, EC 2.3.1.51). Catalysed by 1-acyl-sn-glycerol-3-phosphate acyltransferase: A4V11_01305.
- 1,2-Diacyl-sn-glycerol <=> Phosphatidate. ATP + 1,2-Diacyl-sn-glycerol <=> ADP + Phosphatidate (R02240, EC 2.7.1.107). Catalysed by diacylglycerol kinase (ATP): A4V11_04030.
- ADP <=> ATP. ATP + NDP <=> ADP + Nucleoside triphosphate (R00331, EC 2.7.4.6). Catalysed by nucleoside-diphosphate kinase: A4V11_02060, A4V11_05710.
- sn-Glycerol 3-phosphate <=> Glycerone phosphate. sn-Glycerol 3-phosphate + NAD+ <=> Glycerone phosphate + NADH + H+ (R00842, EC 1.1.1.94). Catalysed by glycerol-3-phosphate dehydrogenase (NAD(P)+): A4V11_09000.
- sn-Glycerol 3-phosphate <=> Glycerone phosphate. sn-Glycerol 3-phosphate + NADP+ <=> Glycerone phosphate + NADPH + H+ (R00844, EC 1.1.1.94). Catalysed by glycerol-3-phosphate dehydrogenase (NAD(P)+): A4V11_09000.
- sn-Glycerol 3-phosphate <=> Glycerone phosphate. sn-Glycerol 3-phosphate + Oxygen <=> Glycerone phosphate + Hydrogen peroxide (R00846, EC 1.1.3.21). Catalysed by alpha-glycerophosphate oxidase: A4V11_05550.
- sn-Glycerol 3-phosphate <=> 1-Acyl-sn-glycerol 3-phosphate. Acyl phosphate + sn-Glycerol 3-phosphate <=> 1-Acyl-sn-glycerol 3-phosphate + Orthophosphate (R12241, EC 2.3.1.275). Catalysed by acyl phosphate:glycerol-3-phosphate acyltransferase: A4V11_01830.
- D-Ribulose 5-phosphate <=> D-Xylulose 5-phosphate (R01529, EC 5.1.3.1). Catalysed by ribulose-phosphate 3-epimerase: A4V11_01095.
- D-Fructose 6-phosphate <=> D-Fructose 1,6-bisphosphate. ATP + D-Fructose 6-phosphate <=> ADP + D-Fructose 1,6-bisphosphate (R00756, EC 2.7.1.11). Catalysed by 6-phosphofructokinase 1: A4V11_02285.
- D-Fructose 1,6-bisphosphate <=> Glycerone phosphate + D-Glyceraldehyde 3-phosphate (R01068, EC 4.1.2.13). Catalysed by fructose-bisphosphate aldolase, class II: A4V11_03690.
- D-Glyceraldehyde 3-phosphate <=> Glycerone phosphate (R01015, EC 5.3.1.1). Catalysed by triosephosphate isomerase (TIM): tpiA (A4V11_09090).
- D-Glyceraldehyde 3-phosphate <=> 3-Phospho-D-glyceroyl phosphate. D-Glyceraldehyde 3-phosphate + Orthophosphate + NAD+ <=> 3-Phospho-D-glyceroyl phosphate + NADH + H+ (R01061, EC 1.2.1.12). Catalysed by glyceraldehyde 3-phosphate dehydrogenase (phosphorylating): A4V11_09080.
- D-Glyceraldehyde 3-phosphate + D-Fructose 6-phosphate <=> D-Erythrose 4-phosphate + D-Xylulose 5-phosphate. D-Fructose 6-phosphate + D-Glyceraldehyde 3-phosphate <=> D-Erythrose 4-phosphate + D-Xylulose 5-phosphate (R01067, EC 2.2.1.1). Catalysed by transketolase: A4V11_08445, A4V11_08450.
- D-Glyceraldehyde 3-phosphate + Sedoheptulose 7-phosphate <=> D-Xylulose 5-phosphate + D-Ribose 5-phosphate. Sedoheptulose 7-phosphate + D-Glyceraldehyde 3-phosphate <=> D-Ribose 5-phosphate + D-Xylulose 5-phosphate (R01641, EC 2.2.1.1). Catalysed by transketolase: A4V11_08445, A4V11_08450.
- D-Ribose 5-phosphate <=> 5-Phospho-alpha-D-ribose 1-diphosphate. ATP + D-Ribose 5-phosphate <=> AMP + 5-Phospho-alpha-D-ribose 1-diphosphate (R01049, EC 2.7.6.1). Catalysed by ribose-phosphate pyrophosphokinase: A4V11_02775, A4V11_08210.
- D-Ribose 5-phosphate <=> D-Ribulose 5-phosphate (R01056, EC 5.3.1.6). Catalysed by ribose 5-phosphate isomerase A: A4V11_04935.
- D-Glyceraldehyde 3-phosphate + Sedoheptulose 7-phosphate <=> D-Erythrose 4-phosphate + D-Fructose 6-phosphate. Sedoheptulose 7-phosphate + D-Glyceraldehyde 3-phosphate <=> D-Erythrose 4-phosphate + D-Fructose 6-phosphate (R08575, EC 2.2.1.2). Catalysed by transaldolase: A4V11_08455.
- D-Fructose 6-phosphate <=> D-Fructose 1,6-bisphosphate. D-Fructose 1,6-bisphosphate + H2O <=> D-Fructose 6-phosphate + Orthophosphate (R00762, EC 3.1.3.11). Catalysed by fructose-1,6-bisphosphatase III: A4V11_07435.
- 2-Oxoadipate <=> Glutaryl-CoA. 2-Oxoadipate + CoA + NAD+ <=> Glutaryl-CoA + CO2 + NADH + H+ (R01933, EC 1.2.1.-). Catalysed by dihydrolipoyl dehydrogenase: A4V11_06360.
- L-Arginine <=> L-Citrulline. L-Arginine + H2O <=> L-Citrulline + Ammonia (R00552, EC 3.5.3.6). Catalysed by arginine deiminase: A4V11_07030.
- Agmatine <=> N-Carbamoylputrescine. Agmatine + H2O <=> N-Carbamoylputrescine + Ammonia (R01416, EC 3.5.3.12). Catalysed by agmatine deiminase: A4V11_07575, A4V11_07580.
- (S)-Malate <=> Fumarate. (S)-Malate <=> Fumarate + H2O (R01082, EC 4.2.1.2). Catalysed by fumarate hydratase, class II: A4V11_05505.
- D-Glucose 1-phosphate <=> alpha-D-Glucose 6-phosphate (R00959, EC 5.4.2.2). Catalysed by phosphoglucomutase: A4V11_09015.
- alpha-D-Glucose 6-phosphate <=> beta-D-Glucose 6-phosphate (R02739, EC 5.3.1.9). Catalysed by glucose-6-phosphate isomerase: pgi (A4V11_03680).
- beta-D-Glucose 6-phosphate <=> D-Glucono-1,5-lactone 6-phosphate. beta-D-Glucose 6-phosphate + NADP+ <=> D-Glucono-1,5-lactone 6-phosphate + NADPH + H+ (R02736, EC 1.1.1.363, 1.1.1.49). Catalysed by glucose-6-phosphate 1-dehydrogenase: A4V11_03270.
- D-Glucono-1,5-lactone 6-phosphate <=> 6-Phospho-D-gluconate. D-Glucono-1,5-lactone 6-phosphate + H2O <=> 6-Phospho-D-gluconate (R02035, EC 3.1.1.31). Catalysed by 6-phosphogluconolactonase: A4V11_02925.
- 6-Phospho-D-gluconate <=> D-Ribulose 5-phosphate. 6-Phospho-D-gluconate + NADP+ <=> D-Ribulose 5-phosphate + CO2 + NADPH + H+ (R01528, EC 1.1.1.44). Catalysed by 6-phosphogluconate dehydrogenase: A4V11_00810, A4V11_03735, A4V11_06425.
- 6-Phospho-D-gluconate <=> D-Ribulose 5-phosphate. 6-Phospho-D-gluconate + NAD+ <=> D-Ribulose 5-phosphate + CO2 + NADH + H+ (R10221, EC 1.1.1.343). Catalysed by 6-phosphogluconate dehydrogenase: A4V11_00810, A4V11_03735, A4V11_06425.
- beta-D-Glucose 6-phosphate <=> D-Glucono-1,5-lactone 6-phosphate. beta-D-Glucose 6-phosphate + NAD+ <=> D-Glucono-1,5-lactone 6-phosphate + NADH + H+ (R10907, EC 1.1.1.363). Catalysed by glucose-6-phosphate 1-dehydrogenase: A4V11_03270.
- alpha-D-Glucose 6-phosphate <=> beta-D-Fructose 6-phosphate (R02740, EC 5.3.1.9). Catalysed by glucose-6-phosphate isomerase: pgi.
- alpha-D-Glucose 6-phosphate <=> D-Fructose 6-phosphate (R13199, EC 5.3.1.9). Catalysed by glucose-6-phosphate isomerase: pgi.
- D-Glucose 1-phosphate <=> D-Glucose 6-phosphate (R08639, EC 5.4.2.2). Catalysed by phosphoglucomutase: A4V11_09015.
- D-Glucose 6-phosphate <=> D-Glucose. ATP + D-Glucose <=> ADP + D-Glucose 6-phosphate (R00299, EC 2.7.1.2). Catalysed by glucokinase: A4V11_00910.
- D-Gluconic acid <=> 6-Phospho-D-gluconate. ATP + D-Gluconic acid <=> ADP + 6-Phospho-D-gluconate (R01737, EC 2.7.1.12). Catalysed by gluconokinase: A4V11_03730, A4V11_06440.
- D-Glucose 6-phosphate <=> D-Fructose 6-phosphate (R00771, EC 5.3.1.9). Catalysed by glucose-6-phosphate isomerase: pgi.
- 1D-myo-Inositol 3-phosphate <=> myo-Inositol. 1D-myo-Inositol 3-phosphate + H2O <=> myo-Inositol + Orthophosphate (R01187, EC 3.1.3.25). Catalysed by myo-inositol-1(or 4)-monophosphatase: A4V11_02720.
- L-Threonine <=> 2-Oxobutanoate. L-Threonine <=> 2-Oxobutanoate + Ammonia (R00996, EC 4.3.1.19). Catalysed by threonine dehydratase: A4V11_00170.
- Penicillin <=> Penicilloic acid. Penicillin + H2O <=> Penicilloic acid (R06363, EC 3.5.2.6). Catalysed by beta-lactamase class A: A4V11_07225.
- Aminofructose 6-phosphate <=> Iminoerythrose 4-phosphate. Aminofructose 6-phosphate + D-Ribose 5-phosphate <=> Iminoerythrose 4-phosphate + Sedoheptulose 7-phosphate (R06590, EC 2.2.1.1). Catalysed by transketolase: A4V11_08445, A4V11_08450.
- AMP <=> ADP. ATP + AMP <=> 2 ADP (R00127, EC 2.7.4.3). Catalysed by adenylate kinase: A4V11_04440.
- IMP <=> 1-(5'-Phosphoribosyl)-5-formamido-4-imidazolecarboxamide. IMP + H2O <=> 1-(5'-Phosphoribosyl)-5-formamido-4-imidazolecarboxamide (R01127, EC 3.5.4.10). Catalysed by phosphoribosylaminoimidazolecarboxamide formyltransferase / IMP cyclohydrolase: purH (A4V11_01950).
- IMP <=> Xanthosine 5'-phosphate. IMP + NAD+ + H2O <=> Xanthosine 5'-phosphate + NADH + H+ (R01130, EC 1.1.1.205). Catalysed by IMP dehydrogenase: A4V11_06055.
- Xanthosine 5'-phosphate <=> Xanthine. Xanthosine 5'-phosphate + Diphosphate <=> Xanthine + 5-Phospho-alpha-D-ribose 1-diphosphate (R02142, EC 2.4.2.22, 2.4.2.8). Catalysed by hypoxanthine phosphoribosyltransferase: A4V11_05150; xanthine phosphoribosyltransferase: A4V11_04065.
- Xanthosine <=> Xanthine. Xanthosine + Orthophosphate <=> Xanthine + alpha-D-Ribose 1-phosphate (R02297, EC 2.4.2.1). Catalysed by purine-nucleoside phosphorylase: A4V11_07640.
- L-Asparagine <=> L-Aspartate. ATP + L-Aspartate + Ammonia <=> AMP + Diphosphate + L-Asparagine (R00483, EC 6.3.1.1). Catalysed by aspartate--ammonia ligase: A4V11_08250.
- L-Asparagine <=> L-Aspartate. L-Asparagine + H2O <=> L-Aspartate + Ammonia (R00485, EC 3.5.1.1). Catalysed by L-asparaginase: A4V11_08240.
- L-Asparagine <=> L-Aspartate. ATP + L-Aspartate + L-Glutamine + H2O <=> AMP + Diphosphate + L-Asparagine + L-Glutamate (R00578, EC 6.3.5.4). Catalysed by asparagine synthase (glutamine-hydrolysing): A4V11_10120.
- (S)-Lactate <=> Pyruvate. (S)-Lactate + NAD+ <=> Pyruvate + NADH + H+ (R00703, EC 1.1.1.27). Catalysed by L-lactate dehydrogenase: A4V11_05190, A4V11_07695.
- Ethanol <=> Acetaldehyde. Ethanol + NAD+ <=> Acetaldehyde + NADH + H+ (R00754, EC 1.1.1.1). Catalysed by alcohol dehydrogenase, propanol-preferring: adhP (A4V11_05065).
- 5-Phosphoribosylamine <=> 5-Phospho-alpha-D-ribose 1-diphosphate. 5-Phosphoribosylamine + Diphosphate + L-Glutamate <=> L-Glutamine + 5-Phospho-alpha-D-ribose 1-diphosphate + H2O (R01072, EC 2.4.2.14). Catalysed by amidophosphoribosyltransferase: A4V11_01965.
- Butanoyl-CoA <=> Crotonoyl-CoA. Butanoyl-CoA + NAD+ <=> Crotonoyl-CoA + NADH + H+ (R01171, EC 1.3.1.44). Catalysed by enoyl-[acyl-carrier protein] reductase / trans-2-enoyl-CoA reductase (NAD+): A4V11_08180.
- alpha-D-Glucose <=> beta-D-Glucose (R01602, EC 5.1.3.3). Catalysed by aldose 1-epimerase: A4V11_00135, A4V11_00530, A4V11_06280.
- beta-D-Glucose <=> beta-D-Glucose 6-phosphate. ATP + beta-D-Glucose <=> ADP + beta-D-Glucose 6-phosphate (R01600, EC 2.7.1.2). Catalysed by glucokinase: A4V11_00910.
- Apo-[acyl-carrier protein] <=> Acyl-carrier protein. CoA + Apo-[acyl-carrier protein] <=> Adenosine 3',5'-bisphosphate + Acyl-carrier protein (R01625, EC 2.7.8.7). Catalysed by holo-[acyl-carrier protein] synthase: A4V11_05220.
- alpha-D-Glucose <=> alpha-D-Glucose 6-phosphate. ATP + alpha-D-Glucose <=> ADP + alpha-D-Glucose 6-phosphate (R01786, EC 2.7.1.2). Catalysed by glucokinase: A4V11_00910.
- Prunasin <=> Mandelonitrile. Prunasin + H2O <=> Mandelonitrile + D-Glucose (R02558, EC 3.2.1.21). Catalysed by beta-glucosidase: A4V11_00070.
- (R,R)-Butane-2,3-diol <=> (R)-Acetoin. (R,R)-Butane-2,3-diol + NAD+ <=> (R)-Acetoin + NADH + H+ (R02946, EC 1.1.1.4). Catalysed by meso-butanediol dehydrogenase / (S,S)-butanediol dehydrogenase / diacetyl reductase: A4V11_08000.
- Prunasin <=> Amygdalin. Prunasin + D-Glucose <=> Amygdalin + H2O (R02985, EC 3.2.1.21). Catalysed by beta-glucosidase: A4V11_00070.
- (S,S)-Butane-2,3-diol <=> (S)-Acetoin. (S,S)-Butane-2,3-diol + NAD+ <=> (S)-Acetoin + NADH + H+ (R03707, EC 1.1.1.76). Catalysed by meso-butanediol dehydrogenase / (S,S)-butanediol dehydrogenase / diacetyl reductase: A4V11_08000.
- 5-Phosphoribosylamine <=> 5'-Phosphoribosylglycinamide. ATP + 5-Phosphoribosylamine + Glycine <=> ADP + Orthophosphate + 5'-Phosphoribosylglycinamide (R04144, EC 6.3.4.13). Catalysed by phosphoribosylamine---glycine ligase: A4V11_01945.
- 5'-Phosphoribosylglycinamide <=> 5'-Phosphoribosyl-N-formylglycinamide. 10-Formyltetrahydrofolate + 5'-Phosphoribosylglycinamide <=> Tetrahydrofolate + 5'-Phosphoribosyl-N-formylglycinamide (R04325, EC 2.1.2.2). Catalysed by phosphoribosylglycinamide formyltransferase 1: A4V11_01955.
- 5'-Phosphoribosyl-N-formylglycinamide <=> 2-(Formamido)-N1-(5'-phosphoribosyl)acetamidine. ATP + 5'-Phosphoribosyl-N-formylglycinamide + L-Glutamine + H2O <=> ADP + Orthophosphate + 2-(Formamido)-N1-(5'-phosphoribosyl)acetamidine + L-Glutamate (R04463, EC 6.3.5.3). Catalysed by phosphoribosylformylglycinamidine synthase subunit PurS: A4V11_01980; phosphoribosylformylglycinamidine synthase subunit PurQ / glutaminase: A4V11_01975; phosphoribosylformylglycinamidine synthase subunit PurL: A4V11_01970.
- 2-(Formamido)-N1-(5'-phosphoribosyl)acetamidine <=> Aminoimidazole ribotide. ATP + 2-(Formamido)-N1-(5'-phosphoribosyl)acetamidine <=> ADP + Orthophosphate + Aminoimidazole ribotide (R04208, EC 6.3.3.1). Catalysed by phosphoribosylformylglycinamidine cyclo-ligase: A4V11_01960.
- Aminoimidazole ribotide <=> 5-Carboxyamino-1-(5-phospho-D-ribosyl)imidazole. ATP + Aminoimidazole ribotide + HCO3- <=> ADP + Orthophosphate + 5-Carboxyamino-1-(5-phospho-D-ribosyl)imidazole (R07404, EC 6.3.4.18). Catalysed by 5-(carboxyamino)imidazole ribonucleotide synthase: A4V11_01990, A4V11_04060.
- 5-Carboxyamino-1-(5-phospho-D-ribosyl)imidazole <=> 1-(5-Phospho-D-ribosyl)-5-amino-4-imidazolecarboxylate (R07405, EC 5.4.99.18). Catalysed by 5-(carboxyamino)imidazole ribonucleotide mutase: A4V11_01995.
- 1-(5-Phospho-D-ribosyl)-5-amino-4-imidazolecarboxylate <=> 1-(5'-Phosphoribosyl)-5-amino-4-(N-succinocarboxamide)-imidazole. ATP + 1-(5-Phospho-D-ribosyl)-5-amino-4-imidazolecarboxylate + L-Aspartate <=> ADP + Orthophosphate + 1-(5'-Phosphoribosyl)-5-amino-4-(N-succinocarboxamide)-imidazole (R04591, EC 6.3.2.6). Catalysed by phosphoribosylaminoimidazole-succinocarboxamide synthase: A4V11_01985.
- 1-(5'-Phosphoribosyl)-5-amino-4-(N-succinocarboxamide)-imidazole <=> 1-(5'-Phosphoribosyl)-5-amino-4-imidazolecarboxamide. 1-(5'-Phosphoribosyl)-5-amino-4-(N-succinocarboxamide)-imidazole <=> Fumarate + 1-(5'-Phosphoribosyl)-5-amino-4-imidazolecarboxamide (R04559, EC 4.3.2.2). Catalysed by adenylosuccinate lyase: A4V11_03155.
- 1-(5'-Phosphoribosyl)-5-amino-4-imidazolecarboxamide <=> 1-(5'-Phosphoribosyl)-5-formamido-4-imidazolecarboxamide. 10-Formyltetrahydrofolate + 1-(5'-Phosphoribosyl)-5-amino-4-imidazolecarboxamide <=> Tetrahydrofolate + 1-(5'-Phosphoribosyl)-5-formamido-4-imidazolecarboxamide (R04560, EC 2.1.2.3). Catalysed by phosphoribosylaminoimidazolecarboxamide formyltransferase / IMP cyclohydrolase: purH.
- N6-Acetyl-LL-2,6-diaminoheptanedioate <=> N-Acetyl-L-2-amino-6-oxopimelate. N6-Acetyl-LL-2,6-diaminoheptanedioate + 2-Oxoglutarate <=> N-Acetyl-L-2-amino-6-oxopimelate + L-Glutamate (R04467, EC 2.6.1.-). Catalysed by aminotransferase: A4V11_02460.
- meso-2,3-Butanediol <=> (R)-Acetoin. meso-2,3-Butanediol + NAD+ <=> (R)-Acetoin + NADH + H+ (R10505, EC 1.1.1.-). Catalysed by meso-butanediol dehydrogenase / (S,S)-butanediol dehydrogenase / diacetyl reductase: A4V11_08000.
- Links Sinigrin and Sinigrin-6-phosphate. Sinigrin + Protein N(pi)-phospho-L-histidine <=> Sinigrin-6-phosphate + Protein histidine (R13791, EC 2.7.1.-). Catalysed by beta-glucoside PTS system EIICBA component: A4V11_02115, A4V11_09765.
- UDP-glucose <=> D-Glucose 1-phosphate. UTP + D-Glucose 1-phosphate <=> Diphosphate + UDP-glucose (R00289, EC 2.7.7.9). Catalysed by UTP--glucose-1-phosphate uridylyltransferase: A4V11_09005.
- D-Fructose <=> D-Fructose 6-phosphate. ATP + D-Fructose <=> ADP + D-Fructose 6-phosphate (R00760, EC 2.7.1.4). Catalysed by fructokinase: A4V11_08560.
- Sucrose <=> D-Fructose. Sucrose + H2O <=> D-Fructose + D-Glucose (R00801, EC 3.2.1.20). Catalysed by alpha-glucosidase: A4V11_05660.
- Enzyme N6-(dihydrolipoyl)lysine + NAD+ <=> Enzyme N6-(lipoyl)lysine + NADH + H+ (R07618, EC 1.8.1.4). Catalysed by dihydrolipoyl dehydrogenase: A4V11_06360.
- Sinigrin-6-phosphate + H2O <=> Allyl isothiocyanate + Sulfate + D-Glucose 6-phosphate (R13792, EC 3.2.1.86). Catalysed by 6-phospho-beta-glucosidase: A4V11_00085, A4V11_02110, A4V11_06390, A4V11_07310, A4V11_07985, A4V11_09745.

## Other genes on the map
- A4V11_01125: phosphate acyltransferase [K03621; EC 2.3.1.274]

This pathway is Biosynthesis of secondary metabolites - Pediococcus acidilactici.
KEGG pathway paci01110
Class: Pathway map

## Modules complete in this genome
- Riboflavin biosynthesis, plants and bacteria, GTP => riboflavin/FMN/FAD (M00125)
- C10-C20 isoprenoid biosynthesis, bacteria (M00364)
- dTDP-L-Rha biosynthesis, Glc-1P => dTDP-L-Rha (M00793)

## Related pathways
- Glycolysis / Gluconeogenesis; Citrate cycle (TCA cycle); Pentose phosphate pathway; Ascorbate and aldarate metabolism; Mycolic acid biosynthesis; Ubiquinone and other terpenoid-quinone biosynthesis; Arginine biosynthesis; Purine metabolism; Alanine, aspartate and glutamate metabolism; Glycine, serine and threonine metabolism; Cysteine and methionine metabolism; Valine, leucine and isoleucine degradation; Valine, leucine and isoleucine biosynthesis; Lysine biosynthesis; Tryptophan metabolism; Cyanoamino acid metabolism; Starch and sucrose metabolism; Streptomycin biosynthesis; Polyketide sugar unit biosynthesis; Acarbose and validamycin biosynthesis; Glycerophospholipid metabolism; Glyoxylate and dicarboxylate metabolism; Butanoate metabolism; Riboflavin metabolism; Pantothenate and CoA biosynthesis; Terpenoid backbone biosynthesis; Biosynthesis of various plant secondary metabolites
